AGORA2 Escherichia coli EC4448: Ascorbate and aldarate metabolism
Organism: Escherichia coli EC4448
8 reactions and 13 genes.

1. 2-Dehydro-3-deoxy-L-arabinonate hydro-lyase (2DDPENTHL), EC 4.2.1.43
   2-Dehydro-3-deoxy-L-pentonate => 2,5-Dioxopentanoate + H2O  (cytosol)
   Genes: ECEC4448_RS15050 or WP_000169624.1 or WP_000048190.1 or ECEC4448_RS15150

2. L-ascorbate 6-phosphate lactonase (ASCBPL), EC 3.1.1.-
   L-ascorbate-6-phosphate + H2O => 3-keto-L-gulonate-6-phosphate + H+  (cytosol)
   Genes: ECEC4448_RS27760

3. galactarate dehydratase (GALCTD), EC 4.2.1.42
   D-Galactarate => 5-Dehydro-4-deoxy-D-glucarate + H2O  (cytosol)
   Genes: ECEC4448_RS21700 or (WP_001226597.1 or ECEC4448_RS25505)

4. 5-dehydro-4-deoxyglucarate aldolase (GLCRAL), EC 4.1.2.20
   5-Dehydro-4-deoxy-D-glucarate => 2-Hydroxy-3-oxopropanoate + Pyruvate  (cytosol)
   Genes: ECEC4448_RS21690

5. 2-dehydro-3-deoxyglucarate aldolase (EC 4.1.2.20) (2DH3DGLCA)
   2-Hydroxy-3-oxopropanoate + Pyruvate <=> 2-Dehydro-3-deoxy-D-glucarate  (cytosol)
   Genes: ECEC4448_RS21690

6. glucarate dehydratase (GLCRD), EC 4.2.1.40
   D-glucarate(2-) => 5-Dehydro-4-deoxy-D-glucarate + H2O  (cytosol)
   Genes: WP_000098255.1 or ECEC4448_RS19800 or WP_000250627.1

7. D-glucarate hydro-lyase (GLCRHL), EC 4.2.1.40
   D-glucarate(2-) => 2-Dehydro-3-deoxy-D-glucarate + H2O  (cytosol)
   Genes: WP_000250627.1 or ECEC4448_RS19800 or WP_000098255.1

8. L-Gulono-1,4-lactone lactonohydrolase (LGCN14LACH)
   L-gulono-1,4-lactone + H2O <=> L-gulonate + H+  (cytosol)
   Genes: WP_000635546.1

Genes: ECEC4448_RS15050, WP_000169624.1, WP_000048190.1, ECEC4448_RS15150, ECEC4448_RS21690, ECEC4448_RS27760, ECEC4448_RS21700, WP_001226597.1, ECEC4448_RS25505, WP_000098255.1, ECEC4448_RS19800, WP_000250627.1, WP_000635546.1